Transport, extracellular in an organism or community that the file does not name
Subsystem of SRR9219983.asm1 (Gibbons-Lab/2021_microbiome_course_data), a genome-scale metabolic model of an organism or community that the file does not name. It holds 57 reactions and 70 genes.
The model file names no subsystems; reactions are grouped by the subsystem or pathway that their identifiers have in BiGG, VMH, KEGG or MetaCyc, so a group may be only a fragment of its pathway.

1. L arabinitol transport via passive diffusion
   L Arabinitol [extracellular space] <=> L Arabinitol [cytosol]

2. 4 aminobutyrate reversible transport in via proton symport
   4-Aminobutanoate [extracellular space] + H+ [extracellular space] => 4-Aminobutanoate [cytosol] + H+ [cytosol]
   Genes: k141_97_21

3. Acetaldehyde reversible transport
   Acetaldehyde [extracellular space] <=> Acetaldehyde [cytosol]
   Genes: none (spontaneous)

4. N-acetyl-D-mannosamine transport via PTS
   N-Acetyl-D-mannosamine [extracellular space] + Phosphoenolpyruvate [cytosol] => N-Acetyl-D-mannosamine 6-phosphate [cytosol] + Pyruvate [cytosol]
   Genes: k141_18_14 or (k141_172_14 and k141_57_56)

5. N-acetylneuraminate proton symport
   N-Acetylneuraminate [extracellular space] + H+ [extracellular space] => N-Acetylneuraminate [cytosol] + H+ [cytosol]
   Genes: k141_34_24

6. L alanine reversible transport via proton symport
   L-Alanine [extracellular space] + H+ [extracellular space] => L-Alanine [cytosol] + H+ [cytosol]
   Genes: k141_0_11 or k141_97_21

7. Alanine-Sodium symporter
   L-Alanine [extracellular space] + Sodium [extracellular space] => L-Alanine [cytosol] + Sodium [cytosol]
   Genes: k141_0_11 or k141_82_5

8. L arganine reversible transport via proton symport
   L-Arginine [extracellular space] + H+ [extracellular space] => L-Arginine [cytosol] + H+ [cytosol]
   Genes: k141_82_5 or k141_97_21

9. ARGtiDF
   L-Arginine [extracellular space] <=> L-Arginine [cytosol]
   Genes: k141_82_5

10. CAATPS
   ATP [cytosol] + 2 Calcium [cytosol] + H2O [cytosol] => ADP [cytosol] + 2 Calcium [extracellular space] + H+ [extracellular space] + Phosphate [cytosol]
   Genes: k141_20_8 or k141_73_13

11. CO2 transporter via diffusion
   CO2 [extracellular space] <=> CO2 [cytosol]
   Genes: none (spontaneous)

12. L cysteine reversible transport via proton symport
   L-Cysteine [extracellular space] + H+ [extracellular space] => L-Cysteine [cytosol] + H+ [cytosol]
   Genes: k141_188_6 or k141_97_21

13. Deoxyribose transport via ABC system
   ATP [cytosol] + Deoxyribose [extracellular space] + H2O [cytosol] => ADP [cytosol] + Deoxyribose [cytosol] + H+ [cytosol] + Phosphate [cytosol]
   Genes: k141_109_133 and k141_200_5 and k141_73_69

14. D lactate transport via proton symport
   H+ [extracellular space] + D-Lactate [extracellular space] => H+ [cytosol] + D-Lactate [cytosol]
   Genes: k141_55_15

15. Iron  II  transport
   Fe2+ [extracellular space] => Fe2+ [cytosol]
   Genes: k141_122_120 or k141_159_56 or k141_17_10 or k141_17_12 or k141_17_9 or k141_182_27 or k141_21_6 or k141_43_57 or k141_43_58 or k141_82_2

16. Formate transport via diffusion
   Formate [cytosol] => Formate [extracellular space]
   Genes: k141_44_12

17. Fructose transport via PEP:Pyr PTS (f6p generating)
   D-Fructose [extracellular space] + Phosphoenolpyruvate [cytosol] => D-Fructose 6-phosphate [cytosol] + Pyruvate [cytosol]
   Genes: k141_6_109 or (k141_210_28 and k141_210_29) or (k141_39_53 and k141_39_54) or (k141_6_109 and k141_73_111) or (k141_181_80 and k141_67_13 and k141_73_112) or (k141_110_26 and k141_181_79 and k141_202_7 and k141_202_8) or (k141_202_5 and k141_202_6 and k141_202_7 and k141_202_8) or (k141_202_7 and k141_6_113 and k141_73_111 and k141_73_114)

18. Fumarate transport via proton symport (2 H)
   Fumarate [extracellular space] + 2 H+ [extracellular space] => Fumarate [cytosol] + 2 H+ [cytosol]
   Genes: k141_148_1

19. D-glucose transport in via proton symport
   D-Glucose [extracellular space] + H+ [extracellular space] => D-Glucose [cytosol] + H+ [cytosol]
   Genes: k141_157_117

20. L glutamine reversible transport via proton symport
   L-Glutamine [extracellular space] + H+ [extracellular space] => L-Glutamine [cytosol] + H+ [cytosol]
   Genes: k141_97_21

21. Glyceraldehyde facilitated diffusion
   D-Glyceraldehyde [extracellular space] <=> D-Glyceraldehyde [cytosol]
   Genes: k141_75_23 and k141_75_24

22. Glycolate transport via proton symport, reversible
   Glycolate [extracellular space] + H+ [extracellular space] => Glycolate [cytosol] + H+ [cytosol]
   Genes: k141_55_15

23. Glycerol transport via channel
   Glycerol [cytosol] <=> Glycerol [extracellular space]
   Genes: k141_75_24 or (k141_75_23 and k141_75_24)

24. Glycine reversible transport via proton symport
   Glycine [extracellular space] + H+ [extracellular space] => Glycine [cytosol] + H+ [cytosol]
   Genes: k141_0_11 or k141_97_21

25. Guanine transport
   Guanine [extracellular space] <=> Guanine [cytosol]
   Genes: k141_161_3

26. Guanine reversible transport via proton symport
   Guanine [extracellular space] + H+ [extracellular space] => Guanine [cytosol] + H+ [cytosol]
   Genes: k141_192_56

27. H2O transport via diffusion
   H2O [extracellular space] <=> H2O [cytosol]
   Genes: k141_157_117 or k141_75_24 (can also be spontaneous)

28. Hypoxanthine reversible transport via proton symport
   H+ [extracellular space] + Hypoxanthine [extracellular space] => H+ [cytosol] + Hypoxanthine [cytosol]
   Genes: k141_192_56

29. L lysine reversible transport via proton symport
   H+ [extracellular space] + L-Lysine [extracellular space] => H+ [cytosol] + L-Lysine [cytosol]
   Genes: k141_97_21

30. LYStiDF
   L-Lysine [extracellular space] <=> L-Lysine [cytosol]
   Genes: k141_82_5 or k141_97_21

31. L lactate reversible transport via proton symport
   H+ [extracellular space] + L-Lactate [extracellular space] => H+ [cytosol] + L-Lactate [cytosol]
   Genes: k141_55_15

32. Maltotetraose transport via ABC system, EC 3.6.3
   ATP [cytosol] + H2O [cytosol] + Maltotetraose [extracellular space] => ADP [cytosol] + H+ [cytosol] + Maltotetraose [cytosol] + Phosphate [cytosol]
   Genes: k141_157_176 and k141_176_44 and k141_176_45

33. Maltose transport in via proton symport
   H+ [extracellular space] + Maltose [extracellular space] => H+ [cytosol] + Maltose [cytosol]
   Genes: k141_34_24

34. Malate transport via proton symport (2 H)
   2 H+ [extracellular space] + L-Malate [extracellular space] => 2 H+ [cytosol] + L-Malate [cytosol]
   Genes: k141_148_1

35. D mannose transport in via proton symport
   H+ [extracellular space] + D-Mannose [extracellular space] => H+ [cytosol] + D-Mannose [cytosol]
   Genes: k141_182_28 or k141_34_24

36. L methionine reversible transport via proton symport
   H+ [extracellular space] + L-Methionine [extracellular space] => H+ [cytosol] + L-Methionine [cytosol]
   Genes: k141_97_21

37. Sodium transport (uniport)
   Sodium [extracellular space] => Sodium [cytosol]
   Genes: k141_149_8 or k141_157_117

38. Sodium proton antiporter  HNA is 11
   H+ [extracellular space] + Sodium [cytosol] => H+ [cytosol] + Sodium [extracellular space]
   Genes: k141_157_182 or k141_159_102 or k141_159_28 or k141_159_30 or k141_39_58 or k141_85_6

39. Ammonia reversible transport
   Ammonium [extracellular space] <=> Ammonium [cytosol]
   Genes: k141_112_21 or k141_73_6 or k141_75_24 or (k141_112_21 and k141_73_6)

40. NO transport (diffusion)
   Nitric oxide [extracellular space] <=> Nitric oxide [cytosol]

41. Heme transport
   Protoheme [extracellular space] <=> Protoheme [cytosol]

42. Phosphate reversible transport via symport
   H+ [extracellular space] + Phosphate [extracellular space] => H+ [cytosol] + Phosphate [cytosol]
   Genes: k141_168_19

43. Pantothenate reversible transport via proton symport
   H+ [extracellular space] + (R)-Pantothenate [extracellular space] => H+ [cytosol] + (R)-Pantothenate [cytosol]
   Genes: k141_157_117

44. L proline reversible transport via proton symport
   H+ [extracellular space] + L-Proline [extracellular space] => H+ [cytosol] + L-Proline [cytosol]
   Genes: k141_0_11 or k141_112_16 or k141_97_21

45. Na+/Proline-L symporter
   Sodium [extracellular space] + L-Proline [extracellular space] => Sodium [cytosol] + L-Proline [cytosol]
   Genes: k141_112_16

46. Pyridoxine transport via diffusion
   Pyridoxine [extracellular space] <=> Pyridoxine [cytosol]

47. Pyruvate transport in via proton symport
   H+ [extracellular space] + Pyruvate [extracellular space] => H+ [cytosol] + Pyruvate [cytosol]
   Genes: k141_221_34

48. Spermidine transport in via proton antiport
   H+ [extracellular space] + Spermidine [cytosol] => H+ [cytosol] + Spermidine [extracellular space]
   Genes: k141_39_25

49. Succinate transport via proton symport
   H+ [extracellular space] + Succinate [extracellular space] => H+ [cytosol] + Succinate [cytosol]
   Genes: k141_204_37

50. Sucrose transport in via proton symport
   H+ [extracellular space] + Sucrose [extracellular space] => H+ [cytosol] + Sucrose [cytosol]
   Genes: k141_34_24

51. Thymine reversible transport via facilated diffusion
   Thymine [extracellular space] <=> Thymine [cytosol]
   Genes: k141_161_3

52. Uracil transport via facilated diffusion
   Uracil [extracellular space] <=> Uracil [cytosol]
   Genes: k141_161_3 or k141_204_152

53. Urea transport via facilitate diffusion
   Urea [extracellular space] <=> Urea [cytosol]
   Genes: k141_157_117 or k141_75_24

54. D xylose reversible transport
   D-Xylose [extracellular space] <=> D-Xylose [cytosol]
   Genes: k141_38_4 or (k141_202_8 and k141_6_113 and k141_73_111 and k141_73_113)

55. Ornithine transport via diffusion
   Ornithine [extracellular space] <=> Ornithine [cytosol]
   Genes: k141_82_5

56. Putrescine/ornithine antiporter
   Ornithine [cytosol] + Putrescine [extracellular space] <=> Ornithine [extracellular space] + Putrescine [cytosol]
   Genes: k141_80_4

57. Orntithine reversible transport in via proton symport
   H+ [extracellular space] + Ornithine [extracellular space] => H+ [cytosol] + Ornithine [cytosol]
   Genes: k141_97_21